Organism: Bos taurus
Category: Metabolite Pathway / Metabolic
Propagated by homology from SMP0038322

## Description
A triglyceride (TG, triacylglycerol, TAG, or triacylglyceride) is an ester derived from glycerol and three fatty acids. Triglycerides are the main constituents of body fat in humans and other animals, as well as vegetable fat. They are also present in the blood to enable the bidirectional transference of adipose fat and blood glucose from the liver, and are a major component of human skin oils (Wikipedia). De novo biosynthesis of triglycerides is also known as the phosphatidic acid pathway, and it is mainly associated with the liver and adipose tissue. All membrane-localized enzymes are coloured dark green in the image. First, dihydroxyacetone phosphate (or glycerone phosphate) from glycolysis is used by the cytosolic enzyme glycerol-3-phosphate dehydrogenase [NAD(+)] to synthesize sn-glycerol 3-phosphate. Second, the mitochondrial outer membrane enzyme glycerol-3-phosphate acyltransferase esterifies an acyl-group to the sn-1 position of sn-glycerol 3-phosphate to form 1-acyl-sn-glycerol 3-phosphate (lysophosphatidic acid or LPA). The next three steps are localized to the endoplasmic reticulum membrane. The enzyme 1-acyl-sn-glycerol-3-phosphate acyltransferase converts LPA into phosphatidic acid (1,2-diacyl-sn-glycerol 3-phosphate) by esterifying an acyl-group to the sn-2 position of the glycerol backbone. Next, magnesium-dependent phosphatidate phosphatase catalyzes the conversion of phosphatidic acid into diacylglycerol. Last, the enzyme diacylglycerol O-acyltransferase synthesizes triacylglycerol from diacylglycerol and a fatty acyl-CoA.

## Reactions and transport
1. NADH + Dihydroxyacetone phosphate + Hydrogen Ion => NAD + Glycerol 3-phosphate; catalyst: Glycerol-3-phosphate dehydrogenase [NAD(+)], cytoplasmic (GPD1)
2. Anteisoheneicosanoyl-CoA + Glycerol 3-phosphate => Coenzyme A + LPA(a-21:0/0:0); catalyst: Dihydroxyacetone phosphate acyltransferase (GNPAT)
3. Transport: LPA(a-21:0/0:0) [Mitochondrial Outer Membrane] => LPA(a-21:0/0:0) [Endoplasmic Reticulum Membrane]
4. Anteisoheptadecanoyl-CoA + LPA(a-21:0/0:0) => Coenzyme A + PA(a-21:0/a-17:0); catalyst: 1-acyl-sn-glycerol-3-phosphate acyltransferase alpha (AGPAT1)
5. Water + PA(a-21:0/a-17:0) => DG(a-21:0/a-17:0/0:0) + Phosphate; catalyst: Lipin 1 (LPIN1)
6. DG(a-21:0/a-17:0/0:0) + Isooctadecanoyl-CoA => Coenzyme A + TG(a-21:0/a-17:0/i-18:0); catalyst: Diacylglycerol O-acyltransferase 1 (DGAT1)

## Linked pathways
Glycolysis via Dihydroxyacetone phosphate

## Proteins
Glycerol-3-phosphate dehydrogenase [NAD(+)], cytoplasmic (GPD1, Q5EA88); Dihydroxyacetone phosphate acyltransferase (GNPAT, A4IF87); Lipin 1 (LPIN1, E1BPE8); Diacylglycerol O-acyltransferase 1 (DGAT1, Q8MK44); 1-acyl-sn-glycerol-3-phosphate acyltransferase alpha (AGPAT1, Q95JH2)

## Metabolites
Anteisoheneicosanoyl-CoA; Anteisoheptadecanoyl-CoA; Coenzyme A; DG(a-21:0/a-17:0/0:0); Dihydroxyacetone phosphate; Glycerol 3-phosphate; Hydrogen Ion; Isooctadecanoyl-CoA; LPA(a-21:0/0:0); NAD; NADH; PA(a-21:0/a-17:0); Phosphate; TG(a-21:0/a-17:0/i-18:0); Water

## References
PMID 8944226, PMID 16305752, PMID 11860120, PMID 19393038, PMID 11827942, PMID 12077321

Pathway: De Novo Triacylglycerol Biosynthesis TG(a-21:0/a-17:0/i-18:0) (SMP0110545, PW111588)